1334_or_mb1_mdr_rdr_dp_mb2_lib_bz_fix (JorgeAEP/JorgeEspejel_MasterThesis): Exchange and demand reactions
Organism: an organism or community that the file does not name
297 reactions.

Boundary reactions, extracellular space, both ways: 1,2-Diacyl-sn-glycerol (dihexadecanoyl, n-C16:0); 1,2-Diacyl-sn-glycerol (dioctadecanoyl, n-C18:0); 1,4-alpha-D-glucan; 1 Acyl sn glycerol hexadecanoate; 1 Acyl sn glycerol octadecanoate; 1 Acyl sn glycerol nC181d9; 1 Acyl sn glycerol nC182d9d12; 2',3'-Cyclic AMP; 2',3'-Cyclic CMP; 2',3'-Cyclic GMP; 2',3'-Cyclic UMP; 2,5-diketo-D-gluconate; Meso-2,6-Diaminoheptanedioate; 2-Aminoethylphosphonate; N 2 methyl 3 5 dinitrophenyl 4 methyl 3 5 dinitroaniline; 3,4-Dihydroxyphenylacetaldehyde; N N bis 3 5 dinitrotolyl amine; 3 AMP; 3 CMP; 3 Hydroxy 4 acetylthiobutanoic acid; 3-Methylbutanoic acid; 3 UMP; 4-Aminobutanoate; 4-Amino-5-hydroxymethyl-2-methylpyrimidine; 4-Hydroxybenzoate; Trans 4 Hydroxy L proline; 5-Dehydro-D-gluconate; 5'-deoxyribose; L-alanine-D-glutamate-meso-2,6-diaminoheptanedioate-D-alanine; L-alanine-L-glutamate; Alpha L Arabinan; 3 Hydroxy 4 acetylthiobutanoic acid; 3 Hydroxydodecanoic 5 en acid; 3 hydroxyheptanoic acid; 3 Hydroxy 8 phenyloctanoic acid; L Arabinitol; L Arabinitol; Acetate; Acetoacetate; Acetaldehyde; N-Acetyl-D-glucosamine; O-Acetyl-L-serine; R Acetoin; Acetyl-cystine-bimane; Adenine; Adenosine; Agmatine; 2-Oxoglutarate; Beta-Alanine; Ala L asp L; Ala L glu L; Ala-L-Thr-L; D-Alanine; L-Alanine; Ala-Gln; Ala-His; Ala-Leu; L-alanylglycine; L alaninylhistidine; L alaninylleucine; L alaninylthreonine; L alaninyltryptophan; Allantoin; N-Acetyl-D-glucosamine(anhydrous)N-Acetylmuramic acid; L-Arabinose; L-Arginine; L-Asparagine; Arsenite; Arsenate; L-Aspartate; Bimane; Butyrate (n-C4:0); Butanesulfonate; Benzoate; Calcium; L-Carnosine; Cadmium; Cellobiose; Cys Gly; Methanethiol; Choline; N,N'-diacetylchitobiose; Citrate; Chloride; CO2; Carbon monoxide; Co2+; Creatine cytosol; L-Carnitine; Cytosine; Crotonobetaine; Copper; Hydrogen cyanide; L-Cysteine; Cytidine; Deoxyadenosine; 1 2 Diacyl sn glycerol nC181d9; 1 2 Diacyl sn glycerol nC182d9d12; Dextrin; Dimethyl sulfone; Dopamine; Deoxyribose; Enterochelin; Ethanolamine; Ethanesulfonate; Fe2+; Iron (Fe3+); Fe(III)dicitrate; Iron III chelated mycobactin T; Ferrypyoverdine P putida KT2440 specific; D-Fructose; Fumarate; Sn-Glycero-3-phosphocholine; Sn-Glycero-3-phosphoethanolamine; Glycerophosphoglycerol; Glycerophosphoserine; Beta D-Galactose; D-Galactose; D-Galactarate; Galactitol; D-Galacturonate; D-Glucosamine; D-Glucose; Alpha D-glucose; D Gluconate; D-Gluconate; D-Glucarate; D-Glucuronate; L-Glutamine; L-Glutamate; Beta-1,3/1,4-glucan (Barley, n=4, Glc beta1->3,4 Glc); Beta-1,3/1,4-glucan (Barley, n=6, Glc beta1->3,4 Glc); Glutarate; Gly asn L; Gly asp L; Gly-Cys; Glycine; Gly-Gln; Gly glu L; Gly-Leu; Gly-Met; Gly-Phe; Gly pro L C7H12N2O3; Gly-Tyr; D-Glyceraldehyde; Glycine betaine; Glycerol 2-phosphate; Glycerol 3-phosphate; Glycerol; Glycolate.

Boundary reactions, extracellular space, both ways: L glycinylglutamine; L glycinylglutamate; Glycylglycine; Glycine-glycine-glutamine tripeptide; L Glycinylmethionine; Glycylphenylalanine; L glycinylserine; Guanosine; Reduced glutathione; Guanine; Hydrogen peroxide; H2O; Hydrogen sulfide; H+; Hexadecanoate (n-C16:0); Hexanesulfonate; L-Histidine; L histidinylglycine; L histidinylhistidine; Heptanoate; Hypoxanthine; Isocitrate; L-Idonate; L-Isoleucine; Indole 3 acetate; Myo-Inositol; Inosine; Isethionic acid; Iron bound extracellular staphyloferrin A; Iron bound extracellular staphyloferrin B; Isethionate; Potassium; D-Lactate; L-Lactate; Lactose; L-Leucine; Leucylleucine; Lipoate; Laminaribiose; Linoleic acid (all cis C18:2) n-6; L-Lysine; Lysine-glutamine-glycine tripeptide; D-Malate; L-Malate; Maltose; Maltoheptaose; Maltohexaose; Maltotriose; Maltotetraose; D-Mannose; Mycobactin T; Melibiose; Methanol; Met L ala L C8H16N2O3S; D-Methionine; L-Methionine; 1-O-methyl-Beta-D-glucuronate; L Methionine S oxide; L-methionine-R-sulfoxide; L-Methionine Sulfoxide; Magnesium; S-Methyl-L-methionine; Manganese; D-Mannitol; Molybdate; Methanesulfonate; Sodium; Ammonium; Nickel; Nitrite; Nitrate; Nitric oxide; O2; Oxaloacetate; Octadecanoate (n-C18:0); Octadecenoate (n-C18:1); D-Ornithine; Ornithine; Orotate; Oxalate; Phthiocerol dimycocerosate A (Mtb); Phenylethyl alcohol; Phenethylamine; Pentanesulfonate; L-Phenylalanine; Protoheme; 8 Phenyloctanoic acid; Phosphate; (R)-Pantothenate; Propionate (n-C3:0); L-Proline; L-Prolinylglycine; Putrescine; Pyoverdine P putida specific; Pyruvate; Raffinose; D-Ribose; Riboflavin; L-Rhamnose; Sulfur; Salmochelin-S4; Salmochelin-S4-Fe-III; D-Sorbitol; Selenate; D-Serine; L-Serine; Serine-glutamine-glycine tripeptide; Shikimate; Selenite; Sulfite; Sulfate; Spermidine; Staphyloferrin A; Staphyloferrin B; Succinate; Sucrose; Sulfoacetate; Triacylglycerol hexadecanoate; Triacylglycerol octadecanoate; Triacylglycerol nC181d9; Triacylglycerol nC182d9d12; L-tartrate; Taurine; Thiocyanate; L-Threonine; 2 4 6 Trinitrotoluene; Trehalose; L-Tryptophan; Thiosulfate; Tetradecenoate (n-C14:1); L-Tyrosine; Uracil; Urea; Uridine; L-Valine; Vanillate; Xanthine; Xanthosine; Xylotriose; D-Xylose; Xylan (4 backbone units, 1 glcur side chain); Xylobiose; Zinc.

Boundary reactions, cytosol, leaves the system: 4-Hydroxy-benzyl alcohol; Heme O C49H56FeN4O5; Lipoate (protein bound); Siroheme.